model_modified (SysBioChalmers/EnzymeConstrained_humanModels): Androgen metabolism
Organism: Homo sapiens
12 reactions and 14 genes.

reaction | equation | compartment | EC | gene rule | PMID
HMR_1973 | 4-androstene-3,17-dione + H+ + NADPH -> NADP+ + testosterone | cytosol | 1.1.1.62, 1.1.1.64 | HSD17B1 or HSD17B3 or HSD17B7 or HSD17B12 or AKR1C3 or HSD17B11 or HSD17B8 | 2197970, 8547185, 8075637, 9536209, 10049998
HMR_1976: 3-Oxo-5Alpha-Steroid 4-Dehydrogenase (NADP+) | H+ + NADPH + testosterone -> 5-alpha-dihydrotestosterone + NADP+ | cytosol | 1.3.1.22 | SRD5A3 or SRD5A1 or SRD5A2 | 2339109, 1944596, 9208814, 17986282, 9536209
HMR_2025 | 5-alpha-dihydrotestosterone + H+ + sulfate <-> 5alpha-dihydrotestosterone-sulfate + H2O | cytosol | 3.1.6.2 | STS | 11886493
HMR_1974 | 4-androstene-3,17-dione + H+ + NADPH -> NADP+ + testosterone | endoplasmic reticulum | 1.1.1.62, 1.1.1.64 | HSD17B1 or HSD17B3 or HSD17B7 or HSD17B12 or AKR1C3 or HSD17B11 or HSD17B8 | 10049998
HMR_1977 | H+ + NADPH + testosterone -> 5-alpha-dihydrotestosterone + NADP+ | endoplasmic reticulum | 1.3.1.22 | SRD5A3 or SRD5A1 or SRD5A2 | 2339109, 1944596, 9208814, 17986282, 9536209
HMR_2014: Delta4-3-Oxosteroid 5Beta-Reductase | 4-androstene-3,17-dione + H+ + NADPH <-> 5alpha-androstane-3,17-dione + NADP+ | cytosol | 1.3.1.3, 1.3.99.6 | AKR1D1 | -
HMR_2016: 3 (Or 17)Alpha-Hydroxysteroid Dehydrogenase | 5alpha-androstane-3,17-dione + H+ + NADH -> androsterone + NAD+ | cytosol | 1.1.1.209, 1.1.1.213, 1.1.1.50 | AKR1C2 or AKR1C1 or AKR1C3 | -
HMR_2020 | androsterone sulfate + H2O <-> androsterone + H+ + sulfate | cytosol | 3.1.6.2 | STS | 2969800
HMR_2018: 3 (Or 17)Alpha-Hydroxysteroid Dehydrogenase | 5alpha-androstane-3,17-dione + H+ + NADPH -> androsterone + NADP+ | cytosol | 1.1.1.209, 1.1.1.213, 1.1.1.50 | AKR1C2 or AKR1C1 or AKR1C3 | -
HMR_2015 | 4-androstene-3,17-dione + H+ + NADPH <-> 5alpha-androstane-3,17-dione + NADP+ | endoplasmic reticulum | 1.3.1.22 | SRD5A3 or SRD5A1 or SRD5A2 | -
HMR_2017 | 5alpha-androstane-3,17-dione + H+ + NADH -> androsterone + NAD+ | endoplasmic reticulum | 1.1.1.209, 1.1.1.213, 1.1.1.50 | AKR1C2 or AKR1C1 or AKR1C3 | -
HMR_2019 | 5alpha-androstane-3,17-dione + H+ + NADPH -> androsterone + NADP+ | endoplasmic reticulum | 1.1.1.209, 1.1.1.213, 1.1.1.50 | AKR1C2 or AKR1C1 or AKR1C3 | -